# Cyanoamino acid metabolism - Vreelandella sp. F11
KEGG pathway vre00460
Organism: Vreelandella sp. F11 (Prokaryotes > Bacteria > other Gammaproteobacteria > Vreelandella)
Projected from a reference pathway through KEGG orthologs, so not all of it need apply to this organism.
Only part of this genome's gene assignments is listed here.
Class: Metabolism > Metabolism of other amino acids

Reactions:
L-Asparagine => L-Aspartate. L-Asparagine + H2O <=> L-Aspartate + Ammonia (R00485, EC 3.5.1.1). Catalysed by L-asparaginase: ACFIOZ_11780.
Glycine <=> L-Serine. 5,10-Methylenetetrahydrofolate + Glycine + H2O <=> Tetrahydrofolate + L-Serine (R00945, EC 2.1.2.1). Catalysed by glycine hydroxymethyltransferase: glyA (ACFIOZ_06830), glyA (ACFIOZ_20025).
